One subsystem of EMBL GEMs Scardovia wiggsiae F0424, a genome-scale metabolic model of Scardovia wiggsiae F0424: 42 reactions and 22 genes.
The model file names no subsystems; reactions are grouped by the subsystem or pathway that their identifiers have in BiGG, VMH, KEGG or MetaCyc, so a group may be only a fragment of its pathway.

1. D-alanine-D-alanine ligase (reversible), EC 6.3.2.4
   2 D-Alanine + ATP <-> ADP + D-Alanyl-D-alanine + H+ + Phosphate  (cytosol)
   Genes: WP_007148298.1

2. UDP-N-acetylmuramoyl-L-alanyl-D-glutamyl-meso-2,6-diaminopimeloyl-D-alanyl-D-alanine synthetase, EC 6.3.2.10
   D-Alanyl-D-alanine + ATP + UDP-N-acetylmuramoyl-L-alanyl-D-gamma-glutamyl-meso-2,6-diaminopimelate -> ADP + H+ + Phosphate + UDP-N-acetylmuramoyl-L-alanyl-D-glutamyl-meso-2,6-diaminopimeloyl-D-alanyl-D-alanine  (cytosol)
   Genes: WP_007147102.1

3. Phospho-N-acetylmuramoyl-pentapeptide-transferase (meso-2,6-diaminopimelate), EC 2.7.8.13
   Undecaprenyl phosphate + UDP-N-acetylmuramoyl-L-alanyl-D-glutamyl-meso-2,6-diaminopimeloyl-D-alanyl-D-alanine -> Undecaprenyl-diphospho-N-acetylmuramoyl-L-alanyl-D-glutamyl-meso-2,6-diaminopimeloyl-D-alanyl-D-alanine + UMP  (cytosol)
   Genes: WP_007147103.1

4. UDP-N-acetylglucosamine-N-acetylmuramyl-(pentapeptide)pyrophosphoryl-undecaprenol N-acetylglucosamine transferase, EC 2.4.1.227
   UDP-N-acetyl-D-glucosamine + Undecaprenyl-diphospho-N-acetylmuramoyl-L-alanyl-D-glutamyl-meso-2,6-diaminopimeloyl-D-alanyl-D-alanine -> H+ + Undecaprenyl-diphospho-N-acetylmuramoyl-(N-acetylglucosamine)-L-ala-D-glu-meso-2,6-diaminopimeloyl-D-ala-D-ala + UDP  (cytosol)
   Genes: WP_007147106.1

5. Fatty-acid-CoA thioesterase (hexadecanoate), EC 3.1.2.22
   H2O + Palmitoyl-CoA (n-C16:0CoA) -> CoA + H+ + Hexadecanoate (n-C16:0)  (cytosol)
   Genes: WP_017147471.1

6. Fatty-acid-CoA thioesterase (hexanoate)
   H2O + Hexanoyl-CoA (n-C6:0CoA) -> CoA + H+ + Hexanoate (n-C6:0)  (cytosol)
   Genes: WP_017147471.1

7. Fatty-acid-CoA thioesterase (octanoate)
   H2O + Octanoyl-CoA (n-C8:0CoA) -> CoA + H+ + Octanoate (n-C8:0)  (cytosol)
   Genes: WP_017147471.1

8. Fatty-acid-CoA ligase (dodecanoate transport via vectoral Co-A coupling)
   ATP [cytosol] + CoA [cytosol] + Dodecanoate (n-C12:0) [periplasm] + H+ [periplasm] -> AMP [cytosol] + Dodecanoyl-CoA (n-C12:0CoA) [cytosol] + H+ [cytosol] + Diphosphate [cytosol]

9. Fatty-acid-CoA thioesterase (dodecanoate), EC 3.1.2.2
   Dodecanoyl-CoA (n-C12:0CoA) + H2O -> CoA + Dodecanoate (n-C12:0) + H+  (cytosol)
   Genes: WP_017147471.1

10. Fatty-acid-CoA ligase (tetradecanoate transport via vectoral Co-A coupling)
   ATP [cytosol] + CoA [cytosol] + H+ [periplasm] + Tetradecanoate (n-C14:0) [periplasm] -> AMP [cytosol] + H+ [cytosol] + Diphosphate [cytosol] + Tetradecanoyl-CoA (n-C14:0CoA) [cytosol]

11. Fatty-acid-CoA thioesterase (tetradecanoate), EC 3.1.2.2
   H2O + Tetradecanoyl-CoA (n-C14:0CoA) -> CoA + H+ + Tetradecanoate (n-C14:0)  (cytosol)
   Genes: WP_017147471.1

12. Fatty-acid-CoA ligase (tetradecenoate transport via vectoral Co-A coupling)
   ATP [cytosol] + CoA [cytosol] + H+ [periplasm] + Tetradecenoate (n-C14:1) [periplasm] -> AMP [cytosol] + H+ [cytosol] + Diphosphate [cytosol] + Tetradecenoyl-CoA (n-C14:1CoA) [cytosol]

13. Fatty-acid-CoA thioesterase (tetradecenoate)
   H2O + Tetradecenoyl-CoA (n-C14:1CoA) -> CoA + H+ + Tetradecenoate (n-C14:1)  (cytosol)
   Genes: WP_017147471.1

14. Fatty-acid-CoA ligase (hexadecenoate transport via vectoral Co-A coupling)
   ATP [cytosol] + CoA [cytosol] + H+ [periplasm] + Hexadecenoate (n-C16:1) [periplasm] -> AMP [cytosol] + H+ [cytosol] + Hexadecenoyl-CoA (n-C16:1CoA) [cytosol] + Diphosphate [cytosol]

15. Fatty-acid-CoA thioesterase (hexadecenoate)
   H2O + Hexadecenoyl-CoA (n-C16:1CoA) -> CoA + H+ + Hexadecenoate (n-C16:1)  (cytosol)
   Genes: WP_017147471.1

16. Fatty-acid-CoA ligase (octadecanoate transport via vectoral Co-A coupling)
   ATP [cytosol] + CoA [cytosol] + H+ [periplasm] + Octadecanoate (n-C18:0) [periplasm] -> AMP [cytosol] + H+ [cytosol] + Diphosphate [cytosol] + Stearoyl-CoA (n-C18:0CoA) [cytosol]

17. Fatty-acid-CoA thioesterase (octadecanoate), EC 3.1.2.2
   H2O + Stearoyl-CoA (n-C18:0CoA) -> CoA + H+ + Octadecanoate (n-C18:0)  (cytosol)
   Genes: WP_017147471.1

18. Fatty-acid-CoA ligase (octadecenoate transport via vectoral Co-A coupling)
   ATP [cytosol] + CoA [cytosol] + H+ [periplasm] + Octadecenoate (n-C18:1) [periplasm] -> AMP [cytosol] + H+ [cytosol] + Octadecenoyl-CoA (n-C18:1CoA) [cytosol] + Diphosphate [cytosol]

19. Fatty-acid-CoA thioesterase (octadecenoate)
   H2O + Octadecenoyl-CoA (n-C18:1CoA) -> CoA + H+ + Octadecenoate (n-C18:1)  (cytosol)
   Genes: WP_017147471.1

20. Glucosamine-1-phosphate N-acetyltransferase, EC 2.3.1.157
   Acetyl-CoA + D-Glucosamine 1-phosphate -> N-Acetyl-D-glucosamine 1-phosphate + CoA + H+  (cytosol)
   Genes: WP_007148171.1

21. UDP-N-acetylglucosamine diphosphorylase, EC 2.7.7.23
   N-Acetyl-D-glucosamine 1-phosphate + H+ + UTP -> Diphosphate + UDP-N-acetyl-D-glucosamine  (cytosol)
   Genes: WP_007148171.1

22. UDP-N-acetylglucosamine 1-carboxyvinyltransferase, EC 2.5.1.7
   Phosphoenolpyruvate + UDP-N-acetyl-D-glucosamine -> Phosphate + UDP-N-acetyl-3-O-(1-carboxyvinyl)-D-glucosamine  (cytosol)
   Genes: WP_007148295.1

23. UDP-N-acetylenolpyruvoylglucosamine reductase, EC 1.3.1.98
   H+ + NADPH + UDP-N-acetyl-3-O-(1-carboxyvinyl)-D-glucosamine -> NADP+ + UDP-N-acetylmuramate  (cytosol)
   Genes: WP_007147642.1

24. UDP-N-acetylmuramoyl-L-alanine synthetase, EC 6.3.2.8
   L-Alanine + ATP + UDP-N-acetylmuramate -> ADP + H+ + Phosphate + UDP-N-acetylmuramoyl-L-alanine  (cytosol)
   Genes: WP_017147397.1

25. UDP-N-acetylmuramoyl-L-alanyl-D-glutamate synthetase, EC 6.3.2.9
   ATP + D-Glutamate + UDP-N-acetylmuramoyl-L-alanine -> ADP + H+ + Phosphate + UDP-N-acetylmuramoyl-L-alanyl-D-glutamate  (cytosol)
   Genes: WP_007147104.1

26. UDP-N-acetylmuramoyl-L-alanyl-D-glutamyl-meso-2,6-diaminopimelate synthetase, EC 6.3.2.13
   Meso-2,6-Diaminoheptanedioate + ATP + UDP-N-acetylmuramoyl-L-alanyl-D-glutamate -> ADP + H+ + Phosphate + UDP-N-acetylmuramoyl-L-alanyl-D-gamma-glutamyl-meso-2,6-diaminopimelate  (cytosol)
   Genes: WP_007147117.1 or WP_007147767.1

27. Alpha-D-glucose cytidylyltransferase, EC 2.7.7.33
   CTP + D-Glucose 1-phosphate + H+ <-> Diphosphate + CDP-glucose  (cytosol)

28. CDP glucose 4 6 dehydratase, EC 4.2.1.45
   CDP-glucose -> H2O + CDP-4-dehydro-6-deoxy-D-glucose  (cytosol)

29. CDP 4 dehydro 6 deoxyglucose reductase
   H+ + NADH + CDP-4-dehydro-6-deoxy-D-glucose -> H2O + NAD+ + CDP-4-dehydro-3-6-dideoxy-D-glucose  (cytosol)

30. CDP abequose synthase
   H+ + NADH + CDP-4-dehydro-3-6-dideoxy-D-glucose -> NAD+ + CDP-abequose  (cytosol)

31. Glucose-1-phosphate thymidylyltransferase, EC 2.7.7.24
   DTTP + D-Glucose 1-phosphate + H+ -> DTDPglucose + Diphosphate  (cytosol)
   Genes: WP_007147780.1

32. DTDPglucose 4,6-dehydratase, EC 4.2.1.46
   DTDPglucose -> DTDP-4-dehydro-6-deoxy-D-glucose + H2O  (cytosol)
   Genes: WP_007147779.1 or WP_007148280.1

33. DTDP-4-dehydrorhamnose 3,5-epimerase, EC 5.1.3.13
   DTDP-4-dehydro-6-deoxy-D-glucose -> DTDP-4-dehydro-6-deoxy-L-mannose  (cytosol)

34. DTDP-4-dehydrorhamnose reductase, EC 1.1.1.133
   DTDP-4-dehydro-6-deoxy-L-mannose + H+ + NADPH -> DTDP-L-rhamnose + NADP+  (cytosol)

35. UTP-glucose-1-phosphate uridylyltransferase (irreversible), EC 2.7.7.9
   D-Glucose 1-phosphate + H+ + UTP -> Diphosphate + UDPglucose  (cytosol)
   Genes: WP_007147252.1

36. Glutamine-fructose-6-phosphate transaminase, EC 2.6.1.16
   D-Fructose 6-phosphate + L-Glutamine -> D-Glucosamine 6-phosphate + L-Glutamate  (cytosol)
   Genes: WP_029246346.1

37. Phosphoglucosamine mutase, EC 5.4.2.10
   D-Glucosamine 1-phosphate <-> D-Glucosamine 6-phosphate  (cytosol)
   Genes: WP_007147543.1 or WP_007147602.1

38. Glutamate racemase, EC 5.1.1.3
   D-Glutamate <-> L-Glutamate  (cytosol)
   Genes: WP_029246297.1

39. Mannose-1-phosphate guanylyltransferase (GDP), EC 2.7.7.22
   GDP + H+ + D-Mannose 1-phosphate -> GDP-D-mannose + Phosphate  (cytosol)
   Genes: WP_007147910.1

40. Myo-inositol 1-phosphatase, EC 3.1.3.25
   H2O + 1D-myo-Inositol 1-phosphate -> Myo-Inositol + Phosphate  (cytosol)
   Genes: WP_007148105.1

41. O-antigen Acetyl-Transferase
   Acetyl-CoA + Undecaprenyl diphosphate galactose-rhamnose-mannose-abequose -> CoA + Undecaprenyl diphosphate galactose-rhamnose-mannose-abequose-acetyl  (cytosol)

42. Undecaprenyl-diphosphatase
   H2O + Undecaprenyl diphosphate -> H+ + Phosphate + Undecaprenyl phosphate  (cytosol)

Genes: WP_007148298.1, WP_017147471.1, WP_007148171.1, WP_007147780.1, WP_007147252.1, WP_029246346.1, WP_029246297.1, WP_007147910.1, WP_007148105.1, WP_007147103.1, WP_007147543.1, WP_007147602.1, WP_007147779.1, WP_007148280.1, WP_007147117.1, WP_007147767.1, WP_007148295.1, WP_007147106.1, WP_007147104.1, WP_017147397.1, WP_007147642.1, WP_007147102.1

Subsystem: Cell Envelope Biosynthesis